Transport, extracellular in an organism or community that the file does not name
Subsystem of Af4304 (TANG-Wentao/SRP_MetabolicModel), a genome-scale metabolic model of an organism or community that the file does not name. It holds 6 reactions and 2 genes.
The model file names no subsystems; reactions are grouped by the subsystem or pathway that their identifiers have in BiGG, VMH, KEGG or MetaCyc, so a group may be only a fragment of its pathway.

1. Proton sodium antiport
   Na+ [extracellular space] + H+ [cytosol] <=> Na+ [cytosol] + H+ [extracellular space]
   Genes: AF_RS04290
   MetaNetX MNXR101803

2. pyruvate reversible transport via proton symport
   H+ [extracellular space] + Pyruvate [extracellular space] => H+ [cytosol] + Pyruvate [cytosol]
   MetaNetX MNXR103385

3. acetate reversible transport via proton symport, EC 2.A.1.13.-
   Acetate [extracellular space] + H+ [extracellular space] <=> H+ [cytosol] + Acetate [cytosol]
   MetaNetX MNXR95429

4. L-lactate reversible transport via proton symport
   H+ [extracellular space] + L-Lactate [extracellular space] <=> L-Lactate [cytosol] + H+ [cytosol]
   Genes: AF_RS04085
   MetaNetX MNXR101277

5. succinate transport via proton symport (2 H)
   2 H+ [extracellular space] + Succinate [extracellular space] <=> Succinate [cytosol] + 2 H+ [cytosol]

6. propionate transport via diffusion
   Propionate [extracellular space] => Propionate [cytosol]

Genes: AF_RS04290, AF_RS04085